A KEGG organism pathway
Organism: Mesomycoplasma hyopneumoniae J (Prokaryotes > Bacteria > Mycoplasmatota > Mesomycoplasma)
The steps and any description are KEGG's general ones. This genome's genes are matched to them by orthology.

Reactions:
  2,4,6/3,5-Pentahydroxycyclohexanone <=> 3D-3,5/4-Trihydroxycyclohexane-1,2-dione. 2,4,6/3,5-Pentahydroxycyclohexanone <=> 3D-3,5/4-Trihydroxycyclohexane-1,2-dione + H2O (R02782, EC 4.2.1.44). Catalysed by inosose dehydratase: iolE (MHJ_0224).
  3D-3,5/4-Trihydroxycyclohexane-1,2-dione => 5-Deoxy-D-glucuronate. 3D-3,5/4-Trihydroxycyclohexane-1,2-dione + H2O <=> 5-Deoxy-D-glucuronate (R08603, EC 3.7.1.22). Catalysed by 3D-(3,5/4)-trihydroxycyclohexane-1,2-dione acylhydrolase (decyclizing): iolD (MHJ_0223).
  5-Deoxy-D-glucuronate <=> 2-Deoxy-5-keto-D-gluconic acid (R08503, EC 5.3.1.30). Catalysed by 5-deoxy-glucuronate isomerase: iolB (MHJ_0221).
  2-Deoxy-5-keto-D-gluconic acid => 2-Deoxy-5-keto-D-gluconic acid 6-phosphate. 2-Deoxy-5-keto-D-gluconic acid + ATP <=> 2-Deoxy-5-keto-D-gluconic acid 6-phosphate + ADP (R05661, EC 2.7.1.92). Catalysed by 5-dehydro-2-deoxygluconokinase: iolC (MHJ_0220).
  3-Oxopropanoate => Acetyl-CoA. 3-Oxopropanoate + CoA + NAD+ <=> Acetyl-CoA + CO2 + NADH + H+ (R00705, EC 1.2.1.18, 1.2.1.27). Catalysed by malonate-semialdehyde dehydrogenase (acetylating) / methylmalonate-semialdehyde dehydrogenase: MHJ_0219.
  3-Oxopropanoate => Acetyl-CoA. 3-Oxopropanoate + CoA + NADP+ <=> Acetyl-CoA + CO2 + NADPH + H+ (R00706, EC 1.2.1.18). Catalysed by malonate-semialdehyde dehydrogenase (acetylating) / methylmalonate-semialdehyde dehydrogenase: MHJ_0219.
  Glycerone phosphate => D-Glyceraldehyde 3-phosphate. D-Glyceraldehyde 3-phosphate <=> Glycerone phosphate (R01015, EC 5.3.1.1). Catalysed by triosephosphate isomerase (TIM): tpiA (MHJ_0099).

Name of this pathway: Inositol phosphate metabolism - Mesomycoplasma hyopneumoniae J
KEGG pathway mhj00562
Class: Metabolism > Carbohydrate metabolism
